One subsystem of Model Exported from COBRA Toolbox (duartetorreserick/Genome-scale_metabolic_reconstruction), a genome-scale metabolic model of an organism or community that the file does not name: 3 reactions and 14 genes.
The model file names no subsystems; reactions are grouped by the subsystem or pathway that their identifiers have in BiGG, VMH, KEGG or MetaCyc, so a group may be only a fragment of its pathway.

reaction | equation | compartment | EC | gene rule | PMID
Dihydrolipoamide S-acetyltransferase | CoA + a [pyruvate dehydrogenase E2 protein] N6-S-acetyldihydrolipoyl-L-lysine -> acetyl-CoA + a [pyruvate dehydrogenase E2 protein] N6-dihydrolipoyl-L-lysine | cytosol | 2.3.1.12 | G_PHVUL.010G134600 or G_PHVUL.003G035101 or G_PHVUL.007G026300 or G_PHVUL.007G090300 or G_PHVUL.007G106200 | -
RXN0-1132 | NAD+ + a [pyruvate dehydrogenase E2 protein] N6-dihydrolipoyl-L-lysine -> H+ + NADH + a [pyruvate dehydrogenase E2 protein] N6-lipoyl-L-lysine | cytosol | 1.8.1.4 | G_PHVUL.009G254900 or G_PHVUL.003G112300 or G_PHVUL.003G118800 | -
RXN0-1134 | H+ + pyruvate + a [pyruvate dehydrogenase E2 protein] N6-lipoyl-L-lysine -> CO2 + a [pyruvate dehydrogenase E2 protein] N6-S-acetyldihydrolipoyl-L-lysine | cytosol | 1.2.4.1 | G_PHVUL.002G077600 or G_PHVUL.006G165600 or G_PHVUL.008G000800 or G_PHVUL.009G257800 or G_PHVUL.003G056300 or G_PHVUL.010G119600 | -

Genes: G_PHVUL.010G134600, G_PHVUL.003G035101, G_PHVUL.007G026300, G_PHVUL.007G090300, G_PHVUL.007G106200, G_PHVUL.002G077600, G_PHVUL.006G165600, G_PHVUL.008G000800, G_PHVUL.009G257800, G_PHVUL.003G056300, G_PHVUL.010G119600, G_PHVUL.009G254900, G_PHVUL.003G112300, G_PHVUL.003G118800

Subsystem: superpathway of acetyl-CoA biosynthesis